Cardiolipin Biosynthesis CL(8:0/8:0/18:2(9Z,11Z)/i-21:0) (SMP0346048)

Organism: Mus musculus
Category: Metabolite Pathway / Metabolic

Description:
Cardiolipin (CL) is an important component of the inner mitochondrial membrane where it constitutes about 20% of the total lipid composition. It is essential for the optimal function of numerous enzymes that are involved in mitochondrial energy metabolism (Wikipedia). Cardiolipin biosynthesis occurs mainly in the mitochondria, but there also exists an alternative synthesis route for CDP-diacylglycerol that takes place in the endoplasmic reticulum. This second route may supplement this pathway. All membrane-localized enzymes are coloured dark green in the image. First, dihydroxyacetone phosphate (or glycerone phosphate) from glycolysis is used by the cytosolic enzyme glycerol-3-phosphate dehydrogenase [NAD(+)] to synthesize sn-glycerol 3-phosphate. Second, the mitochondrial outer membrane enzyme glycerol-3-phosphate acyltransferase esterifies an acyl-group to the sn-1 position of sn-glycerol 3-phosphate to form 1-acyl-sn-glycerol 3-phosphate (lysophosphatidic acid or LPA). Third, the enzyme 1-acyl-sn-glycerol-3-phosphate acyltransferase converts LPA into phosphatidic acid (PA or 1,2-diacyl-sn-glycerol 3-phosphate) by esterifying an acyl-group to the sn-2 position of the glycerol backbone. PA is then transferred to the inner mitochondrial membrane to continue cardiolipin synthesis. Fourth, magnesium-dependent phosphatidate cytidylyltransferase catalyzes the conversion of PA into CDP-diacylglycerol. Fifth, CDP-diacylglycerol--glycerol-3-phosphate 3-phosphatidyltransferase synthesizes phosphatidylglycerophosphate (PGP). Sixth, phosphatidylglycerophosphatase and protein-tyrosine phosphatase dephosphorylates PGP to form phosphatidylglycerol (PG). Last, cardiolipin synthase catalyzes the synthesis of cardiolipin by transferring a phosphatidyl group from a second CDP-diacylglycerol to PG. It requires a divalent metal cation cofactor.

References:
PMID 3027100, PMID 3755721, PMID 3015943, PMID 1721057, PMID 16682971, PMID 16141072